enterobacterial common antigen biosynthesis in an organism or community that the file does not name
Subsystem of output_orthofinder_from_ec042 (PaulineGHG/aucomana), a genome-scale metabolic model of an organism or community that the file does not name. It holds 3 reactions and 4 genes.

reaction | equation | compartment | EC | gene rule | PMID
GLCNACPTRANS-RXN: undecaprenyl-phosphate alpha-N-acetylglucosaminyltransferase | UDP-N-acetyl-α-D-glucosamine + di-trans,octa-cis-undecaprenyl phosphate => α-D-GlcNAc-PP-Und + UMP | cytosol | - | EcHS_A4001 | -
UDPMANACATRANS-RXN: UDP-N-acetyl-D-mannosaminuronic acid transferase | UDP-N-acetyl-α-D-mannosaminuronate + α-D-GlcNAc-PP-Und => β-D-ManNAcA-(1→4)-α-D-GlcNAc-PP-Und + UDP + H+ | cytosol | - | EcHS_A4012 | -
FUC4NACTRANS-RXN: 4-alpha-L-fucosyltransferase | dTDP-4-acetamido-α-D-fucose + β-D-ManNAcA-(1→4)-α-D-GlcNAc-PP-Und => H+ + α-D-Fuc4NAc-(1→4)-β-D-ManNAcA-(1→4)-GlcNAc-PP-Und + dTDP | cytosol | - | (EcHS_A4010) or (EcHS_A4011) | -